GCF_001422545 (apachecolab/GEM-Generation-Pipeline): Transport
Organism: an organism or community that the file does not name
116 reactions and 62 genes.
The model file names no subsystems; reactions are grouped by the subsystem or pathway that their identifiers have in BiGG, VMH, KEGG or MetaCyc, so a group may be only a fragment of its pathway.

- 4-Hydroxy-benzyl alcohol [extracellular space] <-> 4-Hydroxy-benzyl alcohol [cytosol]. MNXR68734, no gene assigned.
- Trans 4 Hydroxy L proline [extracellular space] <-> Trans 4 Hydroxy L proline [cytosol]. Trans-4-Hydroxy-L-proline transport (transport mechanism unknown - evidence from biolog data), no gene assigned.
- Ala-Gln [extracellular space] + ATP [cytosol] + H2O [cytosol] -> ADP [cytosol] + Ala-Gln [cytosol] + H+ [cytosol] + Phosphate [cytosol]. Dipeptide transport via ABC system ala-gln, encoded by WP_056849367.1.
- L-alanylglycine [extracellular space] + ATP [cytosol] + H2O [cytosol] -> ADP [cytosol] + L-alanylglycine [cytosol] + H+ [cytosol] + Phosphate [cytosol]. Dipeptide transport via ABC system ala-gly, encoded by WP_056849367.1.
- Ala-His [extracellular space] + ATP [cytosol] + H2O [cytosol] -> ADP [cytosol] + Ala-His [cytosol] + H+ [cytosol] + Phosphate [cytosol]. Dipeptide transport via ABC system ala-his, encoded by WP_056849367.1.
- Ala-Leu [extracellular space] + ATP [cytosol] + H2O [cytosol] -> ADP [cytosol] + Ala-Leu [cytosol] + H+ [cytosol] + Phosphate [cytosol]. Dipeptide transport via ABC system ala-leu, encoded by WP_056849367.1.
- Ala-L-Thr-L [extracellular space] + ATP [cytosol] + H2O [cytosol] -> ADP [cytosol] + Ala-L-Thr-L [cytosol] + H+ [cytosol] + Phosphate [cytosol]. Dipeptide transport via ABC system ala-thr, encoded by WP_056849367.1.
- L-Arabinose [extracellular space] + ATP [cytosol] + H2O [cytosol] -> ADP [cytosol] + L-Arabinose [cytosol] + H+ [cytosol] + Phosphate [cytosol]. L-arabinose transport via ABC system (EC 3.6.3.17), encoded by WP_200926337.1. MetaNetX MNXR95935.
- L-Arginine [extracellular space] + L Ornithine [cytosol] <-> L-Arginine [cytosol] + L Ornithine [extracellular space]. Arginineornithine antiporter, no gene assigned.
- L-Aspartate [extracellular space] + ATP [cytosol] + H2O [cytosol] -> ADP [cytosol] + L-Aspartate [cytosol] + H+ [cytosol] + Phosphate [cytosol]. L-aspartate transport via ABC system (EC 3.6.3.21), encoded by WP_056849569.1. Rhea 29039, 29040; MetaNetX MNXR96103.
- L-Aspartate [extracellular space] + H+ [extracellular space] -> L-Aspartate [cytosol] + H+ [cytosol]. L aspartate reversible transport via proton symport, encoded by WP_200926421.1. MetaNetX MNXR96106.
- Calcium [cytosol] + H+ [extracellular space] -> Calcium [extracellular space] + H+ [cytosol]. Calcium transport inout via proton antiporter, encoded by WP_056850231.1. MetaNetX MNXR96437.
- 2 Ferrocytochrome c C42H53FeN8O6S2 [cytosol] + Hydrogen peroxide [periplasm] -> 2 Ferricytochrome c C42H52FeN8O6S2 [cytosol] + 2 H2O [periplasm]. Cytochrome c peroxidase, encoded by WP_056849389.1.
- ATP [cytosol] + Cadmium [cytosol] + H2O [cytosol] -> ADP [cytosol] + Cadmium [extracellular space] + H+ [cytosol] + Phosphate [cytosol]. Cadmium transport out via ABC system (EC 3.6.3.3, 3.6.3.46), encoded by WP_056849529.1. Rhea 12132, 12133; MetaNetX MNXR96495.
- ATP [cytosol] + Choline [extracellular space] + H2O [cytosol] -> ADP [cytosol] + Choline [cytosol] + H+ [cytosol] + Phosphate [cytosol]. Choline transport via ABC system, encoded by WP_056850177.1 or (WP_056850033.1 and WP_056850176.1) or (WP_056850010.1 and WP_056850176.1 and WP_056850177.1). Rhea 38715, 38716; MetaNetX MNXR96691.
- ATP [cytosol] + Choline sulfate [extracellular space] + H2O [cytosol] -> ADP [cytosol] + Choline sulfate [cytosol] + H+ [cytosol] + Phosphate [cytosol]. Choline sulfate transport in via ABC system, encoded by WP_056850177.1. MetaNetX MNXR96706.
- ATP [cytosol] + Chsterol c [extracellular space] + H2O [cytosol] -> ADP [cytosol] + Chsterol c [cytosol] + H+ [cytosol] + Phosphate [cytosol]. MNXR1163, no gene assigned.
- ATP [cytosol] + L-Carnitine [extracellular space] + H2O [cytosol] -> ADP [cytosol] + L-Carnitine [cytosol] + H+ [cytosol] + Phosphate [cytosol]. L-carnitine transport via ABC system, encoded by WP_056850177.1. Rhea 38719, 38720; MetaNetX MNXR96905.
- Cytosine [extracellular space] + H+ [extracellular space] -> Cytosine [cytosol] + H+ [cytosol]. Cytosine transport in via proton symport, no gene assigned. Rhea 29935, 29936; MetaNetX MNXR96929.
- ATP [cytosol] + L-Cysteine [extracellular space] + H2O [cytosol] -> ADP [cytosol] + L-Cysteine [cytosol] + H+ [cytosol] + Phosphate [cytosol]. L-cysteine transport via ABC system (EC 3.6.3.21), encoded by WP_056851566.1. Rhea 29783, 29784; MetaNetX MNXR97025.
- Chloride [extracellular space] <-> Chloride [cytosol]. Major Facilitator(MFS) TCDB:2.A.1.14.6, encoded by WP_056848963.1 or WP_056849799.1 or WP_082455090.1. Rhea 29823, 29824; MetaNetX MNXR96797.
- Dodecanoate (n-C12:0) [periplasm] + H+ [periplasm] -> Dodecanoate (n-C12:0) [cytosol] + H+ [cytosol]. Dodecanoate transport via proton symport, no gene assigned. MetaNetX MNXR97210.
- Dihydroxyacetone [extracellular space] <-> Dihydroxyacetone [cytosol]. Dihydroxyacetone transport via facilitated diffusion, no gene assigned. MetaNetX MNXR97367.
- Ala L asp L [extracellular space] + ATP [cytosol] + H2O [cytosol] -> ADP [cytosol] + Ala L asp L [cytosol] + H+ [cytosol] + Phosphate [cytosol]. Dipeptide transport via ABC system  ala asp, encoded by WP_056849367.1 or (WP_056848685.1 and WP_056850990.1 and WP_056851982.1). Rhea 37263, 37264; MetaNetX MNXR97467.
- ATP [cytosol] + Gly glu L [extracellular space] + H2O [cytosol] -> ADP [cytosol] + Gly glu L [cytosol] + H+ [cytosol] + Phosphate [cytosol]. Dipeptide transport via ABC system  gly glu, encoded by WP_056849367.1 or (WP_056848685.1 and WP_056850990.1 and WP_056851982.1). MetaNetX MNXR97468.
- ATP [cytosol] + H2O [cytosol] + Met L ala L C8H16N2O3S [extracellular space] -> ADP [cytosol] + H+ [cytosol] + Met L ala L C8H16N2O3S [cytosol] + Phosphate [cytosol]. Dipeptide transport via ABC system  met ala, encoded by WP_056849367.1 or (WP_056848685.1 and WP_056850990.1 and WP_056851982.1). MetaNetX MNXR97470.
- ATP [cytosol] + Gly asp L [extracellular space] + H2O [cytosol] -> ADP [cytosol] + Gly asp L [cytosol] + H+ [cytosol] + Phosphate [cytosol]. Dipeptide transport via ABC system  gly asp, encoded by WP_056849367.1 or (WP_056848685.1 and WP_056850990.1 and WP_056851982.1). MetaNetX MNXR142734.
- ATP [cytosol] + Gly pro L C7H12N2O3 [extracellular space] + H2O [cytosol] -> ADP [cytosol] + Gly pro L C7H12N2O3 [cytosol] + H+ [cytosol] + Phosphate [cytosol]. Dipeptide transport via ABC system  gly pro L, encoded by WP_056849367.1 or (WP_056848685.1 and WP_056850990.1 and WP_056851982.1). MetaNetX MNXR97472.
- ATP [cytosol] + Cys Gly [extracellular space] + H2O [cytosol] -> ADP [cytosol] + Cys Gly [cytosol] + H+ [cytosol] + Phosphate [cytosol]. Dipeptide transport via ABC system  cgly, encoded by WP_056849367.1 or (WP_056848685.1 and WP_056850990.1 and WP_056851982.1). MetaNetX MNXR96656.
- Ala L glu L [extracellular space] + ATP [cytosol] + H2O [cytosol] -> ADP [cytosol] + Ala L glu L [cytosol] + H+ [cytosol] + Phosphate [cytosol]. Dipeptide transport via ABC system  ala glu, encoded by WP_056849367.1 or (WP_056848685.1 and WP_056850990.1 and WP_056851982.1). MetaNetX MNXR97474.
- ATP [cytosol] + Gly asn L [extracellular space] + H2O [cytosol] -> ADP [cytosol] + Gly asn L [cytosol] + H+ [cytosol] + Phosphate [cytosol]. Dipeptide transport via ABC system  gly asn, encoded by WP_056849367.1 or (WP_056848685.1 and WP_056850990.1 and WP_056851982.1). MetaNetX MNXR97479.
- ATP [cytosol] + Fe2+ [extracellular space] + H2O [cytosol] -> ADP [cytosol] + Fe2+ [cytosol] + H+ [cytosol] + Phosphate [cytosol]. Iron (II) transport via ABC system, encoded by WP_056848351.1 or WP_056850643.1 or WP_082454864.1. MetaNetX MNXR99504.
- ATP [cytosol] + Iron (Fe3+) [extracellular space] + H2O [cytosol] -> ADP [cytosol] + Iron (Fe3+) [cytosol] + H+ [cytosol] + Phosphate [cytosol]. Iron (III) transport via ABC system (EC 3.6.3.30), encoded by WP_056849705.1 or WP_056850219.1 or WP_056850957.1. Rhea 12332, 12333; MetaNetX MNXR99525.
- L-Fucose [extracellular space] <-> L-Fucose [cytosol]. L-Fucose transport (transport mechanism unknown - evidence from biolog data), no gene assigned.
- Fumarate [extracellular space] + H+ [extracellular space] -> Fumarate [cytosol] + H+ [cytosol]. Fumarate reversible transport via symport, encoded by WP_056848718.1. MetaNetX MNXR99713.
- D-Galactarate [extracellular space] <-> D-Galactarate [cytosol]. D-Galactarate transport (transport mechanism unknown - evidence from biolog data), no gene assigned.
- ATP [cytosol] + Galactomannan(n=4 repeat units mannose, alpha-1,4 man) [extracellular space] + H2O [cytosol] -> ADP [cytosol] + Galactomannan(n=4 repeat units mannose, alpha-1,4 man) [cytosol] + H+ [cytosol] + Phosphate [cytosol]. Galactomannan transport via ABC system, encoded by WP_056850990.1. MetaNetX MNXR99989.
- ATP [cytosol] + Galactomannan(n=6 repeat units mannose, alpha-1,4 man) [extracellular space] + H2O [cytosol] -> ADP [cytosol] + Galactomannan(n=6 repeat units mannose, alpha-1,4 man) [cytosol] + H+ [cytosol] + Phosphate [cytosol]. Galactomannan transport via ABC system, encoded by WP_056850990.1. MetaNetX MNXR99994.
- Galactitol [extracellular space] + Phosphoenolpyruvate [cytosol] -> Galactitol 1-phosphate [cytosol] + Pyruvate [cytosol]. Galactitol transport via PEP:Pyr PTS, no gene assigned. MetaNetX MNXR100018.
- D-Galactose [extracellular space] + H+ [extracellular space] -> D-Galactose [cytosol] + H+ [cytosol]. D galactose transport in via proton symport, encoded by WP_056848567.1 or WP_056849396.1. Rhea 29019, 29020; MetaNetX MNXR100026.
- ATP [cytosol] + Glucomannan (n=4 repeat units, glc beta-1,4 man) [extracellular space] + H2O [cytosol] -> ADP [cytosol] + Glucomannan (n=4 repeat units, glc beta-1,4 man) [cytosol] + H+ [cytosol] + Phosphate [cytosol]. Glucomannan transport via ABC system, encoded by WP_056850990.1. MetaNetX MNXR100182.
- ATP [cytosol] + Glucomannan (n=6 repeat units, glc beta-1,4 man) [extracellular space] + H2O [cytosol] -> ADP [cytosol] + Glucomannan (n=6 repeat units, glc beta-1,4 man) [cytosol] + H+ [cytosol] + Phosphate [cytosol]. Glucomannan transport via ABC system, encoded by WP_056850990.1. MetaNetX MNXR100187.
- D Gluconate [extracellular space] + H+ [extracellular space] -> D Gluconate [cytosol] + H+ [cytosol]. D gluconate transport via proton symport, encoded by WP_056851634.1. Rhea 28831, 28832; MetaNetX MNXR100209.
- D-Gluconate [extracellular space] + H+ [extracellular space] -> D-Gluconate [cytosol] + H+ [cytosol]. D-gluconate transport via proton symport, reversible, encoded by WP_056851634.1. Rhea 28831, 28832; MetaNetX MNXR100209.
- ATP [cytosol] + L-Glutamine [extracellular space] + H2O [cytosol] -> ADP [cytosol] + L-Glutamine [cytosol] + H+ [cytosol] + Phosphate [cytosol]. L-glutamine transport via ABC system (EC 3.6.3.21), encoded by WP_056851566.1. Rhea 29895, 29896; MetaNetX MNXR100258.
- ATP [cytosol] + Beta-1,3/1,4-glucan (Barley, n=6, Glc beta1->3,4 Glc) [extracellular space] + H2O [cytosol] -> ADP [cytosol] + Beta-1,3/1,4-glucan (Barley, n=6, Glc beta1->3,4 Glc) [cytosol] + H+ [cytosol] + Phosphate [cytosol]. Glucan transport via ATP transporter, no gene assigned. MetaNetX MNXR100279.
- ATP [cytosol] + Beta-1,3/1,4-glucan (Barley, n=4, Glc beta1->3,4 Glc) [extracellular space] + H2O [cytosol] -> ADP [cytosol] + Beta-1,3/1,4-glucan (Barley, n=4, Glc beta1->3,4 Glc) [cytosol] + H+ [cytosol] + Phosphate [cytosol]. Glucan transport via ATP transporter, no gene assigned. MetaNetX MNXR100280.
- ATP [cytosol] + L-Glutamate [extracellular space] + H2O [cytosol] -> ADP [cytosol] + L-Glutamate [cytosol] + H+ [cytosol] + Phosphate [cytosol]. L-glutamate transport via ABC system (EC 3.6.3.21), encoded by WP_056849569.1 or WP_056851566.1. Rhea 29035, 29036; MetaNetX MNXR100299.
- L-Glutamate [extracellular space] + H+ [extracellular space] -> L-Glutamate [cytosol] + H+ [cytosol]. L glutamate transport via proton symport  reversible, encoded by WP_200926421.1. MetaNetX MNXR100300.
- L-Glutamate [extracellular space] + Sodium [extracellular space] -> L-Glutamate [cytosol] + Sodium [cytosol]. Na+/glutamate symport, encoded by WP_056850267.1 or WP_200926421.1. Rhea 29031, 29032; MetaNetX MNXR100285.
- ATP [cytosol] + Glycine betaine [extracellular space] + H2O [cytosol] -> ADP [cytosol] + Glycine betaine [cytosol] + H+ [cytosol] + Phosphate [cytosol]. Glycine betaine transport via ABC system, encoded by WP_056850177.1 or WP_056850643.1 or (WP_056850033.1 and WP_056850176.1) or (WP_056850010.1 and WP_056850176.1 and WP_056850177.1). Rhea 32783, 32784; MetaNetX MNXR100314.
- ATP [cytosol] + Gly-Cys [extracellular space] + H2O [cytosol] -> ADP [cytosol] + Gly-Cys [cytosol] + Phosphate [cytosol]. Gly-Cys ABC transporters, encoded by WP_056849367.1.
- ATP [cytosol] + Gly-Gln [extracellular space] + H2O [cytosol] -> ADP [cytosol] + Gly-Gln [cytosol] + H+ [cytosol] + Phosphate [cytosol]. Dipeptide transport via ABC system gly-gln, encoded by WP_056849367.1.
- ATP [cytosol] + Glycine-glycine-glutamine tripeptide [extracellular space] + H2O [cytosol] -> ADP [cytosol] + Glycine-glycine-glutamine tripeptide [cytosol] + H+ [cytosol] + Phosphate [cytosol]. Tripeptide transport, encoded by WP_056849367.1.
- ATP [cytosol] + Gly-Leu [extracellular space] + H2O [cytosol] -> ADP [cytosol] + Gly-Leu [cytosol] + Phosphate [cytosol]. Gly-Leu ABC transporters, encoded by WP_056849367.1.
- ATP [cytosol] + Gly-Met [extracellular space] + H2O [cytosol] -> ADP [cytosol] + Gly-Met [cytosol] + H+ [cytosol] + Phosphate [cytosol]. Dipeptide transport via ABC system gly-met, encoded by WP_056849367.1.
- ATP [cytosol] + Gly-Phe [extracellular space] + H2O [cytosol] -> ADP [cytosol] + Gly-Phe [cytosol] + Phosphate [cytosol]. Gly-Phe ABC transporters, encoded by WP_056849367.1.
- ATP [cytosol] + Gly-Tyr [extracellular space] + H2O [cytosol] -> ADP [cytosol] + Gly-Tyr [cytosol] + Phosphate [cytosol]. Gly-Try ABC transporters, encoded by WP_056849367.1.
- ATP [cytosol] + Reduced glutathione [extracellular space] + H2O [cytosol] -> ADP [cytosol] + Reduced glutathione [cytosol] + H+ [cytosol] + Phosphate [cytosol]. Glutathione transport, encoded by WP_056849569.1 or WP_056850614.1 or WP_056851566.1.
- Hydrogen sulfide [cytosol] <-> Hydrogen sulfide [extracellular space]. H2s transport (diffusion), spontaneous (no gene). MetaNetX MNXR100494.
- H+ [periplasm] + Hexadecanoate (n-C16:0) [periplasm] -> H+ [cytosol] + Hexadecanoate (n-C16:0) [cytosol]. Hexadecanoate transport via proton symport, no gene assigned. MetaNetX MNXR100583.
- 3-[(3aS,4S,5R,7aS)-5-hydroxy-7a-methyl-1-oxo-octahydro-1H-indene-4-carboxylate [extracellular space] <-> 3-[(3aS,4S,5R,7aS)-5-hydroxy-7a-methyl-1-oxo-octahydro-1H-indene-4-carboxylate [cytosol]. THIA Transport, no gene assigned.
- 4-Amino-5-hydroxymethyl-2-methylpyrimidine [extracellular space] + ATP [cytosol] + H2O [cytosol] -> 4-Amino-5-hydroxymethyl-2-methylpyrimidine [cytosol] + ADP [cytosol] + H+ [cytosol] + Phosphate [cytosol]. Hydroxymethl pyrimidine phosphate ABC transport, encoded by WP_056849341.1.
- ATP [cytosol] + H2O [cytosol] + Myo-Inositol [extracellular space] -> ADP [cytosol] + H+ [cytosol] + Myo-Inositol [cytosol] + Phosphate [cytosol]. Inositol transport in via ABC transport, encoded by WP_056850957.1. MetaNetX MNXR100846.
- ATP [cytosol] + H2O [cytosol] + Potassium [extracellular space] -> ADP [cytosol] + H+ [cytosol] + Potassium [cytosol] + Phosphate [cytosol]. Potassium ABC transporter (EC 3.6.3.10, 3.6.3.12), encoded by (WP_056851480.1 and WP_056851808.1) or (WP_056851479.1 and WP_056851480.1 and WP_056851808.1) or (WP_056851480.1 and WP_056851604.1 and WP_056851808.1). Rhea 16777, 16778; MetaNetX MNXR100657.
- Potassium [extracellular space] <-> Potassium [cytosol]. Potassium transport via uniport (facilitated diffusion), encoded by WP_056850152.1. Rhea 29463, 29464; MetaNetX MNXR100950.
- ATP [cytosol] + H2O [cytosol] + Laminaribiose [extracellular space] -> ADP [cytosol] + H+ [cytosol] + Laminaribiose [cytosol] + Phosphate [cytosol]. Laminoribiose transport via ABC-transporter, no gene assigned. MetaNetX MNXR101099.
- ATP [cytosol] + H2O [cytosol] + Lysine-glutamine-glycine tripeptide [extracellular space] -> ADP [cytosol] + H+ [cytosol] + Lysine-glutamine-glycine tripeptide [cytosol] + Phosphate [cytosol]. Tripeptide transport, encoded by WP_056849367.1.
- H+ [extracellular space] + L-Malate [extracellular space] -> H+ [cytosol] + L-Malate [cytosol]. L malate reversible transport via proton symport, encoded by WP_056848718.1. MetaNetX MNXR101372.
- L-Malate [extracellular space] + Sodium [extracellular space] -> L-Malate [periplasm] + Sodium [periplasm]. Na+/malate symporter, no gene assigned. MetaNetX MNXR101368.
- ATP [cytosol] + H2O [cytosol] + Mannotriose (beta-1,4) [extracellular space] -> ADP [cytosol] + H+ [cytosol] + Mannotriose (beta-1,4) [cytosol] + Phosphate [cytosol]. Mannotriose transport via ABC transporter, no gene assigned. MetaNetX MNXR101398.
- Melibiose [extracellular space] <-> Melibiose [cytosol]. Melibiose transport (transport mechanism unknown - evidence from biolog data), no gene assigned.
- ATP [cytosol] + H2O [cytosol] + D-Methionine [extracellular space] -> ADP [cytosol] + H+ [cytosol] + D-Methionine [cytosol] + Phosphate [cytosol]. D-methionine transport via ABC system, encoded by WP_056850010.1 or WP_056851566.1. Rhea 29767, 29768; MetaNetX MNXR101472.
- ATP [cytosol] + H2O [cytosol] + L methionine R oxide [extracellular space] -> ADP [cytosol] + H+ [cytosol] + L methionine R oxide [cytosol] + Phosphate [cytosol]. L methionine R oxide transport via ABC system, encoded by WP_056850010.1 or WP_056851566.1. MetaNetX MNXR101487.
- ATP [cytosol] + H2O [cytosol] + L Methionine S oxide [extracellular space] -> ADP [cytosol] + H+ [cytosol] + L Methionine S oxide [cytosol] + Phosphate [cytosol]. L methionine S oxide transport via ABC system, encoded by WP_056850010.1 or WP_056851566.1. MetaNetX MNXR101482.
- ATP [cytosol] + H2O [cytosol] + L-Methionine [extracellular space] -> ADP [cytosol] + H+ [cytosol] + L-Methionine [cytosol] + Phosphate [cytosol]. L-methionine transport via ABC system, encoded by WP_056850010.1 or WP_056851566.1. Rhea 29779, 29780; MetaNetX MNXR101489.
- Magnesium [cytosol] <-> Magnesium [extracellular space]. Magnesium transport in/out via permease (no H+), encoded by WP_056848995.1 or WP_056849292.1 or WP_056850688.1 or WP_056851313.1. Rhea 29827, 29828; MetaNetX MNXR101507.
- ATP [cytosol] + H2O [cytosol] + Manganese [extracellular space] -> ADP [cytosol] + H+ [cytosol] + Manganese [cytosol] + Phosphate [cytosol]. Manganese transport via ABC system (EC 3.6.3.35), encoded by WP_056848499.1 or WP_056851251.1. Rhea 17365, 17366; MetaNetX MNXR101680.
- H+ [extracellular space] + Manganese [extracellular space] -> H+ [cytosol] + Manganese [cytosol]. Manganese transport in via proton symport, encoded by WP_056850312.1. Rhea 29007, 29008; MetaNetX MNXR101681.
- ATP [cytosol] + H2O [cytosol] + Molybdate [extracellular space] -> ADP [cytosol] + H+ [cytosol] + Molybdate [cytosol] + Phosphate [cytosol]. Molybdate transport via ABC system (EC 3.6.3.29), encoded by WP_008245473.1 or WP_056849549.1 or WP_056849668.1 or WP_056849795.1 or (WP_008245473.1 and WP_056849549.1) or (WP_056849668.1 and WP_056849795.1). Rhea 22020, 22021; MetaNetX MNXR101689.
- ATP [cytosol] + H2O [cytosol] + Nickel [extracellular space] -> ADP [cytosol] + H+ [cytosol] + Nickel [cytosol] + Phosphate [cytosol]. Nickel transport via ABC system (EC 3.6.3.24), encoded by WP_056849569.1 or WP_056851982.1. Rhea 15557, 15558; MetaNetX MNXR101959.
- H+ [periplasm] + Octadecanoate (n-C18:0) [periplasm] -> H+ [cytosol] + Octadecanoate (n-C18:0) [cytosol]. Octadecanoate transport via proton symport, no gene assigned. MetaNetX MNXR102142.
- H+ [periplasm] + Octadecenoate (n-C18:1) [periplasm] -> H+ [cytosol] + Octadecenoate (n-C18:1) [cytosol]. Octadecenoate transport via proton symport, no gene assigned. MetaNetX MNXR102143.
- ATP [cytosol] + H2O [cytosol] + Phosphate [extracellular space] -> ADP [cytosol] + H+ [cytosol] + 2 Phosphate [cytosol]. Phosphate transport via ABC system (EC 3.6.3.27), encoded by WP_056848668.1 or WP_056850768.1. Rhea 24440, 24441; MetaNetX MNXR102870.
- H2O [cytosol] + Sodium [cytosol] + Diphosphate [cytosol] -> H+ [cytosol] + Sodium [extracellular space] + 2 Phosphate [cytosol]. Inorganic diphosphatase (sodium translocation), encoded by WP_056849404.1. MetaNetX MNXR103072.
- ATP [cytosol] + H2O [cytosol] + L-Proline [extracellular space] -> ADP [cytosol] + H+ [cytosol] + Phosphate [cytosol] + L-Proline [cytosol]. L-proline transport via ABC system, encoded by WP_056850033.1 or (WP_056850176.1 and WP_056850643.1). Rhea 29815, 29816; MetaNetX MNXR103210.
- ATP [cytosol] + H2O [cytosol] + Putrescine [extracellular space] -> ADP [cytosol] + H+ [cytosol] + Phosphate [cytosol] + Putrescine [cytosol]. Putrescine transport via ABC system (EC 3.6.3.31), encoded by WP_056849668.1 or WP_056850957.1. Rhea 29995, 29996; MetaNetX MNXR103338.
- Agmatine [periplasm] + Putrescine [cytosol] <-> Agmatine [cytosol] + Putrescine [periplasm]. Agmatine/putrescine antiporter (periplasm), no gene assigned. MetaNetX MNXR95553.
- H+ [extracellular space] + Raffinose [extracellular space] -> H+ [cytosol] + Raffinose [cytosol]. Raffinose transport in via proton symport, no gene assigned. MetaNetX MNXR103416.
- Salicylate [extracellular space] <-> Salicylate [cytosol]. SALCt, no gene assigned.
- ATP [cytosol] + H2O [cytosol] + Serine-glutamine-glycine tripeptide [extracellular space] -> ADP [cytosol] + H+ [cytosol] + Phosphate [cytosol] + Serine-glutamine-glycine tripeptide [cytosol]. Tripeptide transport, encoded by WP_056849367.1.
- ATP [cytosol] + H2O [cytosol] + Iron bound extracellular staphyloferrin B [extracellular space] -> ADP [cytosol] + Fe2+ [cytosol] + H+ [cytosol] + Phosphate [cytosol] + Staphyloferrin B [cytosol]. Siderophore Mediated Iron Acquisition: Staphyloferrin A transport via ABC, encoded by WP_056850643.1.
- Staphyloferrin B [cytosol] -> Staphyloferrin B [extracellular space]. STFRNBt, no gene assigned.
- ATP [cytosol] + H2O [cytosol] + Iron bound extracellular staphyloferrin A [extracellular space] -> ADP [cytosol] + Fe2+ [cytosol] + H+ [cytosol] + Phosphate [cytosol] + Staphyloferrin A [cytosol]. Siderophore Mediated Iron Acquisition: Staphyloferrin B transport via ABC, encoded by WP_056850643.1.
- ATP [cytosol] + H2O [cytosol] + Staphyloferrin A [cytosol] -> ADP [cytosol] + H+ [cytosol] + Phosphate [cytosol] + Staphyloferrin A [extracellular space]. Siderophore Mediated Iron Acquisition: Staphyloferrin A export, encoded by WP_056850643.1.
- Staphyloferrin A [cytosol] -> Staphyloferrin A [extracellular space]. STFRNAt, encoded by WP_082455024.1.
- H+ [extracellular space] + Sulfate [extracellular space] -> H+ [cytosol] + Sulfate [cytosol]. Sulfate transport in via proton symport, encoded by WP_056850919.1 or WP_056851977.1. Rhea 28574, 28575; MetaNetX MNXR104466.
- ATP [cytosol] + H2O [cytosol] + Spermidine [extracellular space] -> ADP [cytosol] + H+ [cytosol] + Phosphate [cytosol] + Spermidine [cytosol]. Spermidine transport via ABC system (EC 3.6.3.31), encoded by WP_056850957.1. Rhea 29999, 30000; MetaNetX MNXR104494.
- H+ [periplasm] + Spermidine [periplasm] -> H+ [cytosol] + Spermidine [cytosol]. Spermidine transport in via proton symport, no gene assigned. MetaNetX MNXR104496.
- ATP [cytosol] + H2O [cytosol] + Sulfate [extracellular space] -> ADP [cytosol] + H+ [cytosol] + Phosphate [cytosol] + Sulfate [cytosol]. Sulfate transport via ABC system (EC 3.6.3.25), encoded by WP_008245473.1 or WP_056849549.1 or WP_056850010.1 or WP_056850957.1 or (WP_008245473.1 and WP_056849549.1). Rhea 10192, 10193; MetaNetX MNXR104655.
- Sulfur [extracellular space] <-> Sulfur [cytosol]. Sulfur diffusion, spontaneous (no gene). MetaNetX MNXR138845.
- ATP [cytosol] + H2O [cytosol] + Thiamin [extracellular space] -> ADP [cytosol] + H+ [cytosol] + Phosphate [cytosol] + Thiamin [cytosol]. Thiamine transport via ABC system, encoded by WP_056849341.1. MetaNetX MNXR138862.
- ATP [cytosol] + H2O [cytosol] + Thiosulfate [extracellular space] -> ADP [cytosol] + H+ [cytosol] + Phosphate [cytosol] + Thiosulfate [cytosol]. Thiosulfate transport via ABC system (EC 3.6.3.25), encoded by WP_008245473.1 or WP_056849549.1 or (WP_008245473.1 and WP_056849549.1). Rhea 29871, 29872; MetaNetX MNXR104964.
- ATP [cytosol] + H2O [cytosol] + Xylotriose [extracellular space] -> ADP [cytosol] + H+ [cytosol] + Phosphate [cytosol] + Xylotriose [cytosol]. Xylotriose ABC transport, no gene assigned. MetaNetX MNXR105250.
- ATP [cytosol] + H2O [cytosol] + Xylan (4 backbone units, 1 glcur side chain) [extracellular space] -> ADP [cytosol] + H+ [cytosol] + Phosphate [cytosol] + Xylan (4 backbone units, 1 glcur side chain) [cytosol]. Oligo-xylan ABC transport, no gene assigned. MetaNetX MNXR105251.
- ATP [cytosol] + H2O [cytosol] + Xylobiose [extracellular space] -> ADP [cytosol] + H+ [cytosol] + Phosphate [cytosol] + Xylobiose [cytosol]. Xylobiose ABC transport, no gene assigned. MetaNetX MNXR105252.
- ATP [cytosol] + H2O [cytosol] + Zinc [extracellular space] -> ADP [cytosol] + H+ [cytosol] + Phosphate [cytosol] + Zinc [cytosol]. Zinc transport via ABC system (EC 3.6.3.5), encoded by WP_056848324.1 or WP_056849529.1 or WP_056849549.1 or WP_056851251.1. Rhea 29795, 29796; MetaNetX MNXR105281.
- Folate [extracellular space] -> Folate [cytosol]. Facilitated diffusion, no gene assigned. MetaNetX MNXR105408.
- R Acetoin [extracellular space] + ATP [cytosol] + H2O [cytosol] -> R Acetoin [cytosol] + ADP [cytosol] + H+ [cytosol] + Phosphate [cytosol]. Acetoin transport via ABC system, encoded by WP_056848927.1 or (WP_056848129.1 and WP_056848187.1 and WP_056849704.1). MetaNetX MNXR95424.
- R Acetoin [cytosol] + ATP [cytosol] + H2O [cytosol] -> R Acetoin [extracellular space] + ADP [cytosol] + H+ [cytosol] + Phosphate [cytosol]. Acetoin efflux  via ABC system, encoded by WP_056848129.1 and WP_056848187.1 and WP_056849704.1. MetaNetX MNXR95425.
- Co2+ [cytosol] <-> Co2+ [extracellular space]. Cobalt (Co+2) transport via diffusion (extracellular to cytoplasm), encoded by WP_056849292.1. Rhea 28578, 28579; MetaNetX MNXR96821.
- ATP [cytosol] + Co2+ [extracellular space] + H2O [cytosol] -> ADP [cytosol] + Co2+ [cytosol] + H+ [cytosol] + Phosphate [cytosol]. Cobalt transport via ABC system, encoded by WP_056850614.1 or WP_056850643.1. Rhea 32779, 32780; MetaNetX MNXR96862.
- ATP [cytosol] + Copper [extracellular space] + H2O [cytosol] -> ADP [cytosol] + Copper [cytosol] + H+ [cytosol] + Phosphate [cytosol]. Copper transport via ABC system (EC 3.6.3.4), encoded by WP_056849930.1. Rhea 10376, 10377; MetaNetX MNXR96952.
- ATP [cytosol] + Copper [cytosol] + H2O [cytosol] -> ADP [cytosol] + Copper [extracellular space] + H+ [cytosol] + Phosphate [cytosol]. Copper export via ATPase (EC 3.6.3.4), encoded by WP_056849930.1. Rhea 10376, 10377; MetaNetX MNXR96950.
- ATP [cytosol] + H2O [cytosol] + D-Ribose [extracellular space] -> ADP [cytosol] + H+ [cytosol] + Phosphate [cytosol] + D-Ribose [cytosol]. D-ribose transport via ABC system (EC 3.6.3.17), encoded by WP_056848099.1 or WP_056851251.1 or (WP_056848775.1 and WP_056851578.1). Rhea 29903, 29904; MetaNetX MNXR104034.
- ATP [cytosol] + H2O [cytosol] + D-Ribose [cytosol] -> ADP [cytosol] + H+ [cytosol] + Phosphate [cytosol] + D-Ribose [extracellular space]. D ribose transport out via ABC system, encoded by WP_056848099.1. Rhea 29903, 29904; MetaNetX MNXR104035.

Genes: WP_056848927.1, WP_056848129.1, WP_056848187.1, WP_056849704.1, WP_056849367.1, WP_200926337.1, WP_056849569.1, WP_200926421.1, WP_056850231.1, WP_056849389.1, WP_056849529.1, WP_056850177.1, WP_056850033.1, WP_056850176.1, WP_056850010.1, WP_056849292.1, WP_056850614.1, WP_056850643.1, WP_056851566.1, WP_056848963.1, WP_056849799.1, WP_082455090.1, WP_056849930.1, WP_056848685.1, WP_056850990.1, WP_056851982.1, WP_056848351.1, WP_082454864.1, WP_056849705.1, WP_056850219.1, WP_056850957.1, WP_056848718.1, WP_056848567.1, WP_056849396.1, WP_056851634.1, WP_056850267.1, WP_056849341.1, WP_056851480.1, WP_056851808.1, WP_056851479.1, WP_056851604.1, WP_056850152.1, WP_056848995.1, WP_056850688.1, WP_056851313.1, WP_056848499.1, WP_056851251.1, WP_056850312.1, WP_008245473.1, WP_056849549.1, WP_056849668.1, WP_056849795.1, WP_056848668.1, WP_056850768.1, WP_056849404.1, WP_056848099.1, WP_056848775.1, WP_056851578.1, WP_056850919.1, WP_056851977.1, WP_082455024.1, WP_056848324.1